The Consensus Genome-Scale Metabolic Model of Yeast (hongzhonglu/digital_cell_course): Fructose and mannose metabolism
Organism: Saccharomyces cerevisiae S288C
10 reactions and 10 genes.

- D-mannose 1-phosphate + GTP + H+ -> diphosphate + GDP-alpha-D-mannose in the cytoplasm. mannose-1-phosphate guanylyltransferase (EC 2.7.7.13), encoded by PSA1 [YDL055C].
- D-mannose 1-phosphate <-> D-mannose 6-phosphate in the cytoplasm. phosphomannomutase (EC 5.4.2.8), encoded by SEC53 [YFL045C].
- D-mannose 6-phosphate <-> D-fructose 6-phosphate in the cytoplasm. mannose-6-phosphate isomerase (EC 5.3.1.8), encoded by PMI40 [YER003C]. alternative MetaNetX ID MNXR124423 (PR #220)
- ATP + D-fructose 6-phosphate -> ADP + beta-D-fructose 2,6-bisphosphate + H+ in the cytoplasm. 6-phosphofructo-2-kinase (EC 2.7.1.105), encoded by PFK26 [YIL107C] or PFK27 [YOL136C].
- beta-D-fructose 2,6-bisphosphate + H2O -> D-fructose 6-phosphate + phosphate in the cytoplasm. fructose-2,6-bisphosphate 2-phosphatase (EC 3.1.3.46), encoded by YLR345W or FBP26 [YJL155C].
- ATP + D-fructose 1-phosphate -> ADP + D-fructose 1,6-bisphosphate + H+ in the cytoplasm. fructose-1-phosphate kinase, no gene assigned.
- H2O + 2-O-(6-phospho-alpha-D-mannosyl)-D-glycerate -> D-mannose 6-phosphate + D-Glycerate in the vacuole. 2-O-(6-phospho-alpha-D-mannosyl)-D-glycerate 6-phosphomannohydrolase (EC 3.2.1.24), encoded by AMS1 [YGL156W]. added after new annotation (PR #142) | KEGG ID curated (PR #220)
- H2O + alpha-D-mannoside -> alpha-D-mannopyranose + non glycosylated sugar acceptor in the vacuole. Alpha-mannosidase (EC 3.2.1.24) (Alpha-D-mannoside mannohydrolase), encoded by AMS1 [YGL156W]. added after new annotation (PR #142)
- ATP + beta-D-Fructose 6-phosphate -> ADP + beta-D-fructose 2,6-bisphosphate + H+ in the cytoplasm. ATP:D-fructose-6-phosphate 2-phosphotransferase (EC 2.7.1.105, 3.1.3.46), encoded by YLR345W. added after new annotation (PR #142)
- ATP + D-glyceraldehyde -> ADP + glyceraldehyde 3-phosphate + H+ in the cytoplasm. D-glyceraldehyde kinase (EC 2.7.1.28), encoded by DAK1 [YML070W] or DAK2 [YFL053W]. New rxns from databases curation (PR #304)

Genes: PFK26, PFK27, YLR345W, FBP26, PSA1, PMI40, SEC53, AMS1, DAK1, DAK2